Vitamin B6 metabolism in Actinomyces oris K20
Subsystem of AGORA 1.03 Actinomyces oris K20, a genome-scale metabolic model of Actinomyces oris K20. It holds 7 reactions and 7 genes.

1. Erythrose 4-phosphate dehydrogenase, EC 1.2.1.72
   D-Erythrose 4-phosphate + Water + Nicotinamide adenine dinucleotide ⇌ 4-Phospho-D-erythronate + 2 proton + Nicotinamide adenine dinucleotide - reduced  (cytosol)
   Genes: g.27961.CDS.1732 or g.27961.CDS.1500

2. Pyridoxine biosynthesis glutamine amidotransferase
   Glyceraldehyde 3-phosphate + L-glutamine + D-ribulose 5-phosphate(2-) → L-glutamate(1-) + 3 Water + proton + hydrogenphosphate + Pyridoxal 5-phosphate  (cytosol)
   Genes: g.27961.CDS.2010 or g.27961.CDS.2095

3. O-Phospho-4-hydroxy-L-threonine:2-oxoglutarate aminotransferase, EC 2.6.1.52
   L-glutamate(1-) + 2-Oxo-3-hydroxy-4-phosphobutanoate ⇌ 2-Oxoglutarate + O-Phospho-4-hydroxy-L-threonine  (cytosol)
   Genes: g.27961.CDS.902

4. 4-Hydroxy-L-threonine synthase, EC 4.2.3, 4.2.3.1
   Water + O-Phospho-4-hydroxy-L-threonine → 4-Hydroxy-L-threonine + hydrogenphosphate  (cytosol)
   Genes: g.27961.CDS.488

5. Pyridoxamine Kinase, EC 2.7.1.35
   ATP + Pyridoxamine → ADP + proton + Pyridoxamine 5-phosphate  (cytosol)
   Genes: g.27961.CDS.105

6. Pyridoxal Kinase, EC 2.7.1.35
   ATP + Pyridoxal → ADP + proton + Pyridoxal 5-phosphate  (cytosol)
   Genes: g.27961.CDS.105

7. Pyridoxine Kinase, EC 2.7.1.35
   ATP + Pyridoxine → ADP + proton + Pyridoxine 5-phosphate  (cytosol)
   Genes: g.27961.CDS.105